A KEGG organism pathway
Organism: Staphylococcus aureus subsp. aureus ST228/10497 (MRSA) (Prokaryotes > Bacteria > Bacilli > Staphylococcus) (part 1 of 6)
Derived from the reference map by orthology, which does not show that the pathway is active here.

[Reaction sequence 1]
Step 1: Acetyl-CoA + Oxaloacetate <=> Citrate. Citrate + CoA <=> Acetyl-CoA + H2O + Oxaloacetate (R00351, EC 2.3.3.5). Catalysed by 2-methylcitrate synthase: citZ (SAI2T2_1012370).
Step 2: Citrate <=> Isocitrate. Citrate <=> cis-Aconitate + H2O (R01325, EC 4.2.1.3). Catalysed by aconitate hydratase A / 2-methylisocitrate dehydratase: citB (SAI2T2_1009710). Then: Isocitrate <=> cis-Aconitate + H2O (R01900, EC 4.2.1.3). Catalysed by aconitate hydratase A / 2-methylisocitrate dehydratase: citB. Alternatively: Citrate <=> Isocitrate (R01324, EC 4.2.1.3). Catalysed by aconitate hydratase A / 2-methylisocitrate dehydratase: citB.
Step 3: Isocitrate <=> 2-Oxoglutarate. Isocitrate + NADP+ <=> Oxalosuccinate + NADPH + H+ (R01899, EC 1.1.1.42). Catalysed by isocitrate dehydrogenase: citC (SAI2T2_1012360). Then: Oxalosuccinate <=> 2-Oxoglutarate + CO2 (R00268, EC 1.1.1.42). Catalysed by isocitrate dehydrogenase: citC. Alternatively: Isocitrate + NADP+ <=> 2-Oxoglutarate + CO2 + NADPH + H+ (R00267, EC 1.1.1.42). Catalysed by isocitrate dehydrogenase: citC.
Step 4: 2-Oxoglutarate + Enzyme N6-(lipoyl)lysine => [Dihydrolipoyllysine-residue succinyltransferase] S-succinyldihydrolipoyllysine. 2-Oxoglutarate + Thiamin diphosphate <=> 3-Carboxy-1-hydroxypropyl-ThPP + CO2 (R00621, EC 1.2.4.2). Catalysed by 2-oxoglutarate dehydrogenase E1 component: sucA (SAI2T2_1010230). Then: 3-Carboxy-1-hydroxypropyl-ThPP + Enzyme N6-(lipoyl)lysine <=> [Dihydrolipoyllysine-residue succinyltransferase] S-succinyldihydrolipoyllysine + Thiamin diphosphate (R03316, EC 1.2.4.2). Catalysed by 2-oxoglutarate dehydrogenase E1 component: sucA. Alternatively: 2-Oxoglutarate + Enzyme N6-(lipoyl)lysine <=> [Dihydrolipoyllysine-residue succinyltransferase] S-succinyldihydrolipoyllysine + CO2 (R01700, EC 1.2.4.2). Catalysed by 2-oxoglutarate dehydrogenase E1 component: sucA.
Step 5: [Dihydrolipoyllysine-residue succinyltransferase] S-succinyldihydrolipoyllysine => Succinyl-CoA + Enzyme N6-(dihydrolipoyl)lysine. Succinyl-CoA + Enzyme N6-(dihydrolipoyl)lysine <=> CoA + [Dihydrolipoyllysine-residue succinyltransferase] S-succinyldihydrolipoyllysine (R02570, EC 2.3.1.61). Catalysed by 2-oxoglutarate dehydrogenase E2 component (dihydrolipoamide succinyltransferase): odhB (SAI2T2_1010220).
Step 6: Enzyme N6-(dihydrolipoyl)lysine <=> Enzyme N6-(lipoyl)lysine. Enzyme N6-(dihydrolipoyl)lysine + NAD+ <=> Enzyme N6-(lipoyl)lysine + NADH + H+ (R07618, EC 1.8.1.4). Catalysed by dihydrolipoyl dehydrogenase: pdhD (SAI2T2_1007810), SAI2T2_1011060.
Alternative to steps 4-5: 2-Oxoglutarate <=> Succinyl-CoA. 2 Reduced ferredoxin + Succinyl-CoA + CO2 + 2 H+ <=> 2 Oxidized ferredoxin + 2-Oxoglutarate + CoA (R01197, EC 1.2.7.11, 1.2.7.3). Catalysed by 2-oxoglutarate/2-oxoacid ferredoxin oxidoreductase subunit alpha: SAI2T2_1009290; 2-oxoglutarate/2-oxoacid ferredoxin oxidoreductase subunit beta: SAI2T2_1009300.
Step 7: Succinyl-CoA <=> Succinate. ATP + Succinate + CoA <=> ADP + Orthophosphate + Succinyl-CoA (R00405, EC 6.2.1.5). Catalysed by succinyl-CoA synthetase alpha subunit: sucD (SAI2T2_1008910); succinyl-CoA synthetase beta subunit: sucC (SAI2T2_1008900).
Step 8: Succinate <=> Fumarate. Quinone + Succinate <=> Hydroquinone + Fumarate (R02164, EC 1.3.5.1). Catalysed by succinate dehydrogenase flavoprotein subunit: SAI2T2_1008190; succinate dehydrogenase iron-sulfur subunit: SAI2T2_1008200; succinate dehydrogenase cytochrome b subunit: sdhC (SAI2T2_1008180).
Step 9: Fumarate <=> (S)-Malate. (S)-Malate <=> Fumarate + H2O (R01082, EC 4.2.1.2). Catalysed by fumarate hydratase, class II: SAI2T2_1013710.
Step 10: (S)-Malate <=> Oxaloacetate. (S)-Malate + Quinone <=> Oxaloacetate + Hydroquinone (R00361, EC 1.1.5.4). Catalysed by malate dehydrogenase (quinone): mqo1 (SAI2T2_1017540), mqo2 (SAI2T2_1019480).

[Reaction sequence 2]
Step 1: beta-D-Glucose 6-phosphate <=> D-Glucono-1,5-lactone 6-phosphate. beta-D-Glucose 6-phosphate + NADP+ <=> D-Glucono-1,5-lactone 6-phosphate + NADPH + H+ (R02736, EC 1.1.1.363, 1.1.1.49). Catalysed by glucose-6-phosphate 1-dehydrogenase: SAI2T2_1010950. Alternatively: beta-D-Glucose 6-phosphate + NAD+ <=> D-Glucono-1,5-lactone 6-phosphate + NADH + H+ (R10907, EC 1.1.1.363). Catalysed by glucose-6-phosphate 1-dehydrogenase: SAI2T2_1010950.
Step 2: D-Glucono-1,5-lactone 6-phosphate <=> 6-Phospho-D-gluconate. D-Glucono-1,5-lactone 6-phosphate + H2O <=> 6-Phospho-D-gluconate (R02035, EC 3.1.1.31). Catalysed by 6-phosphogluconolactonase: SAI2T2_1014600.
Step 3: 6-Phospho-D-gluconate <=> D-Ribulose 5-phosphate. 6-Phospho-D-gluconate + NADP+ <=> D-Ribulose 5-phosphate + CO2 + NADPH + H+ (R01528, EC 1.1.1.44). Catalysed by 6-phosphogluconate dehydrogenase: gnd (SAI2T2_1011000). Alternatively: 6-Phospho-D-gluconate + NAD+ <=> D-Ribulose 5-phosphate + CO2 + NADH + H+ (R10221, EC 1.1.1.343). Catalysed by 6-phosphogluconate dehydrogenase: gnd.
Step 4: D-Ribulose 5-phosphate <=> D-Xylulose 5-phosphate (R01529, EC 5.1.3.1). Catalysed by ribulose-phosphate 3-epimerase: cfxE (SAI2T2_1008730).
Step 5: From the product of step 3: D-Ribulose 5-phosphate <=> D-Ribose 5-phosphate. D-Ribose 5-phosphate <=> D-Ribulose 5-phosphate (R01056, EC 5.3.1.6). Catalysed by ribose 5-phosphate isomerase A: rpiA (SAI2T2_1017300).
Step 6: D-Ribose 5-phosphate + D-Xylulose 5-phosphate <=> Sedoheptulose 7-phosphate + D-Glyceraldehyde 3-phosphate. Sedoheptulose 7-phosphate + D-Glyceraldehyde 3-phosphate <=> D-Ribose 5-phosphate + D-Xylulose 5-phosphate (R01641, EC 2.2.1.1). Catalysed by transketolase: tktA (SAI2T2_1009650).
Step 7: Sedoheptulose 7-phosphate + D-Glyceraldehyde 3-phosphate <=> D-Erythrose 4-phosphate + D-Fructose 6-phosphate (R08575, EC 2.2.1.2). Catalysed by transaldolase: SAI2T2_1013090.
Step 8: D-Erythrose 4-phosphate + D-Xylulose 5-phosphate <=> D-Fructose 6-phosphate + D-Glyceraldehyde 3-phosphate. D-Fructose 6-phosphate + D-Glyceraldehyde 3-phosphate <=> D-Erythrose 4-phosphate + D-Xylulose 5-phosphate (R01067, EC 2.2.1.1). Catalysed by transketolase: tktA.
Step 9: D-Fructose 6-phosphate <=> alpha-D-Glucose 6-phosphate. alpha-D-Glucose 6-phosphate <=> D-Fructose 6-phosphate (R13199, EC 5.3.1.9). Catalysed by glucose-6-phosphate isomerase: SAI2T2_1006750.
Step 10: alpha-D-Glucose 6-phosphate <=> beta-D-Glucose 6-phosphate (R02739, EC 5.3.1.9). Catalysed by glucose-6-phosphate isomerase: SAI2T2_1006750.

[Reaction sequence 3]
Step 1: alpha-D-Glucose <=> alpha-D-Glucose 6-phosphate. ATP + alpha-D-Glucose <=> ADP + alpha-D-Glucose 6-phosphate (R01786, EC 2.7.1.2). Catalysed by glucokinase: glcK (SAI2T2_1011240).
Step 2: alpha-D-Glucose 6-phosphate <=> D-Fructose 6-phosphate. Reaction R13199 (SAI2T2_1006750), as in step 9 of reaction sequence 2.
Step 3: D-Fructose 6-phosphate <=> D-Fructose 1,6-bisphosphate. ATP + D-Fructose 6-phosphate <=> ADP + D-Fructose 1,6-bisphosphate (R00756, EC 2.7.1.11). Catalysed by 6-phosphofructokinase 1: pfkA (SAI2T2_1012400).
Step 4: D-Fructose 1,6-bisphosphate <=> Glycerone phosphate + D-Glyceraldehyde 3-phosphate (R01068, EC 4.1.2.13). Catalysed by fructose-bisphosphate aldolase, class I: fda (SAI2T2_1019470); fructose-bisphosphate aldolase, class II: SAI2T2_1015660.
Step 5: Glycerone phosphate <=> D-Glyceraldehyde 3-phosphate. D-Glyceraldehyde 3-phosphate <=> Glycerone phosphate (R01015, EC 5.3.1.1). Catalysed by triosephosphate isomerase (TIM): tpi (SAI2T2_1006100).
Step 6: D-Glyceraldehyde 3-phosphate <=> 3-Phospho-D-glyceroyl phosphate. D-Glyceraldehyde 3-phosphate + Orthophosphate + NAD+ <=> 3-Phospho-D-glyceroyl phosphate + NADH + H+ (R01061, EC 1.2.1.12, 1.2.1.59). Catalysed by glyceraldehyde 3-phosphate dehydrogenase (phosphorylating): gap (SAI2T2_1006080); glyceraldehyde-3-phosphate dehydrogenase (NAD(P)+) (phosphorylating): gapB (SAI2T2_1012290). Alternatively: D-Glyceraldehyde 3-phosphate + Orthophosphate + NADP+ <=> 3-Phospho-D-glyceroyl phosphate + NADPH + H+ (R01063, EC 1.2.1.59). Catalysed by glyceraldehyde-3-phosphate dehydrogenase (NAD(P)+) (phosphorylating): gapB.
Step 7: 3-Phospho-D-glyceroyl phosphate <=> 3-Phospho-D-glycerate. ATP + 3-Phospho-D-glycerate <=> ADP + 3-Phospho-D-glyceroyl phosphate (R01512, EC 2.7.2.3). Catalysed by phosphoglycerate kinase: pgk (SAI2T2_1006090).
Step 8: 3-Phospho-D-glycerate <=> 2-Phospho-D-glycerate. 2-Phospho-D-glycerate <=> 3-Phospho-D-glycerate (R01518, EC 5.4.2.11, 5.4.2.12). Catalysed by 2,3-bisphosphoglycerate-dependent phosphoglycerate mutase: SAI2T2_1002850, gpm (SAI2T2_1017920); 2,3-bisphosphoglycerate-independent phosphoglycerate mutase: pgm (SAI2T2_1006110).
Step 9: 2-Phospho-D-glycerate <=> Phosphoenolpyruvate. 2-Phospho-D-glycerate <=> Phosphoenolpyruvate + H2O (R00658, EC 4.2.1.11). Catalysed by enolase 1/2/3: eno (SAI2T2_1006120).
Step 10: Phosphoenolpyruvate <=> Pyruvate. ATP + Pyruvate <=> ADP + Phosphoenolpyruvate (R00200, EC 2.7.1.40). Catalysed by pyruvate kinase: pykA (SAI2T2_1012390).

[Reaction sequence 4 (genes listed for only part of it)]
Step 1: L-Aspartate <=> 4-Phospho-L-aspartate. ATP + L-Aspartate <=> ADP + 4-Phospho-L-aspartate (R00480, EC 2.7.2.4). Catalysed by aspartate kinase: SAI2T2_1009550, lysC (SAI2T2_1010080).
Step 2: 4-Phospho-L-aspartate <=> L-Aspartate 4-semialdehyde. L-Aspartate 4-semialdehyde + Orthophosphate + NADP+ <=> 4-Phospho-L-aspartate + NADPH + H+ (R02291, EC 1.2.1.11). Catalysed by aspartate-semialdehyde dehydrogenase: asd (SAI2T2_1010090).
Step 3: L-Aspartate 4-semialdehyde <=> L-Homoserine. L-Homoserine + NAD+ <=> L-Aspartate 4-semialdehyde + NADH + H+ (R01773, EC 1.1.1.3). Catalysed by homoserine dehydrogenase: dhoM (SAI2T2_1009560). Alternatively: L-Homoserine + NADP+ <=> L-Aspartate 4-semialdehyde + NADPH + H+ (R01775, EC 1.1.1.3). Catalysed by homoserine dehydrogenase: dhoM.
Step 4: L-Homoserine <=> O-Succinyl-L-homoserine. Succinyl-CoA + L-Homoserine <=> CoA + O-Succinyl-L-homoserine (R01777, EC 2.3.1.46). Catalysed by homoserine O-acetyltransferase/O-succinyltransferase: SAI2T2_1000100.
Step 5: O-Succinyl-L-homoserine <=> L-Cystathionine. O-Succinyl-L-homoserine + L-Cysteine <=> L-Cystathionine + Succinate (R03260, EC 2.5.1.48). Catalysed by cystathionine gamma-synthase: SAI2T2_1002770.
Step 6: From the product of step 3: L-Homoserine <=> O-Phospho-L-homoserine. ATP + L-Homoserine <=> ADP + O-Phospho-L-homoserine (R01771, EC 2.7.1.39). Catalysed by homoserine kinase: thrB (SAI2T2_1009580).
Step 7: O-Phospho-L-homoserine <=> L-Cystathionine. Reaction R13363. No gene is listed for this step.
Step 8: L-Cystathionine <=> L-Homocysteine. L-Cystathionine + H2O <=> L-Homocysteine + Ammonia + Pyruvate (R01286, EC 4.4.1.13). Catalysed by cysteine-S-conjugate beta-lyase: SAI2T2_1002760.
Step 9: L-Homocysteine <=> L-Methionine. 5-Methyltetrahydrofolate + L-Homocysteine <=> Tetrahydrofolate + L-Methionine (R00946, EC 2.1.1.13). Catalysed by methionine synthase / methylenetetrahydrofolate reductase (NADH): SAI2T2_1002750. Alternatively: 5-Methyltetrahydropteroyltri-L-glutamate + L-Homocysteine <=> Tetrahydropteroyltri-L-glutamate + L-Methionine (R04405, EC 2.1.1.14). Catalysed by 5-methyltetrahydropteroyltriglutamate--homocysteine methyltransferase: metE (SAI2T2_1002740).

[Reaction sequence 5]
Step 1: Oxaloacetate <=> Phosphoenolpyruvate. ATP + Oxaloacetate <=> ADP + Phosphoenolpyruvate + CO2 (R00341, EC 4.1.1.49). Catalysed by phosphoenolpyruvate carboxykinase (ATP): pckA (SAI2T2_1013140).
Step 2: Phosphoenolpyruvate <=> 2-Phospho-D-glycerate. Reaction R00658 (eno), as in step 9 of reaction sequence 3.
Step 3: 2-Phospho-D-glycerate <=> 3-Phospho-D-glycerate. Reaction R01518 (SAI2T2_1002850, gpm, pgm), as in step 8 of reaction sequence 3.
Step 4: 3-Phospho-D-glycerate <=> 3-Phospho-D-glyceroyl phosphate. Reaction R01512 (pgk), as in step 7 of reaction sequence 3.
Step 5: 3-Phospho-D-glyceroyl phosphate <=> D-Glyceraldehyde 3-phosphate. Reaction R01061 (gap, gapB), as in step 6 of reaction sequence 3. Alternatively: Reaction R01063 (gapB), as in step 6 of reaction sequence 3.
Step 6: D-Glyceraldehyde 3-phosphate <=> Glycerone phosphate. Reaction R01015 (tpi), as in step 5 of reaction sequence 3.
Step 7: Glycerone phosphate + D-Glyceraldehyde 3-phosphate <=> D-Fructose 1,6-bisphosphate. Reaction R01068 (fda, SAI2T2_1015660), as in step 4 of reaction sequence 3.
Step 8: D-Fructose 1,6-bisphosphate <=> D-Fructose 6-phosphate. D-Fructose 1,6-bisphosphate + H2O <=> D-Fructose 6-phosphate + Orthophosphate (R00762, EC 3.1.3.11). Catalysed by fructose-1,6-bisphosphatase III: fbp (SAI2T2_1018740).

[Reaction sequence 6]
Step 1: L-Glutamyl-tRNA(Glu) <=> (S)-4-Amino-5-oxopentanoate. L-Glutamyl-tRNA(Glu) + NADPH + H+ <=> (S)-4-Amino-5-oxopentanoate + tRNA(Glu) + NADP+ (R04109, EC 1.2.1.70). Catalysed by glutamyl-tRNA reductase: hemA (SAI2T2_1012170).
Step 2: (S)-4-Amino-5-oxopentanoate <=> 5-Aminolevulinate. 5-Aminolevulinate <=> (S)-4-Amino-5-oxopentanoate (R02272, EC 5.4.3.8). Catalysed by glutamate-1-semialdehyde 2,1-aminomutase: hemL (SAI2T2_1012120), hemL (SAI2T2_1014110).
Step 3: 5-Aminolevulinate <=> Porphobilinogen. 2 5-Aminolevulinate <=> Porphobilinogen + 2 H2O (R00036, EC 4.2.1.24). Catalysed by porphobilinogen synthase: hemB (SAI2T2_1012130).
Step 4: Porphobilinogen <=> Hydroxymethylbilane. 4 Porphobilinogen + H2O <=> Hydroxymethylbilane + 4 Ammonia (R00084, EC 2.5.1.61). Catalysed by hydroxymethylbilane synthase: hemC (SAI2T2_1012150).
Step 5: Hydroxymethylbilane <=> Uroporphyrinogen III. Hydroxymethylbilane <=> Uroporphyrinogen III + H2O (R03165, EC 4.2.1.75). Catalysed by uroporphyrinogen-III synthase: hemD (SAI2T2_1012140).
Step 6: Uroporphyrinogen III <=> Coproporphyrinogen III. Uroporphyrinogen III <=> Coproporphyrinogen III + 4 CO2 (R03197, EC 4.1.1.37). Catalysed by uroporphyrinogen decarboxylase: hemE (SAI2T2_1013560).
Step 7: Coproporphyrinogen III <=> Coproporphyrin III. Coproporphyrinogen III + 3 Oxygen <=> Coproporphyrin III + 3 Hydrogen peroxide (R04178, EC 1.3.3.15). Catalysed by protoporphyrinogen/coproporphyrinogen III oxidase: hemY (SAI2T2_1013540).
Step 8: Coproporphyrin III <=> Fe-coproporphyrin III. Fe-coproporphyrin III + 2 H+ <=> Coproporphyrin III + Fe2+ (R11329, EC 4.99.1.9). Catalysed by protoporphyrin/coproporphyrin ferrochelatase: hemH (SAI2T2_1013550).
Step 9: Fe-coproporphyrin III <=> Heme. Fe-coproporphyrin III + 2 Hydrogen peroxide <=> Heme + 2 CO2 + 4 H2O (R11522, EC 1.3.98.5). Catalysed by hydrogen peroxide-dependent heme synthase: SAI2T2_1004530.

[Reaction sequence 7]
Step 1: ADP <=> dADP. dADP + Thioredoxin disulfide + H2O <=> Thioredoxin + ADP (R02017, EC 1.17.4.1). Catalysed by ribonucleoside-diphosphate reductase alpha chain: nrdE (SAI2T2_1005690); ribonucleoside-diphosphate reductase beta chain: nrdF (SAI2T2_1005700).
Step 2: dADP <=> dATP. ATP + dADP <=> ADP + dATP (R01137, EC 2.7.4.6). Catalysed by nucleoside-diphosphate kinase: ndk (SAI2T2_1010630).
Step 3: New starting compound: GDP <=> dGDP. dGDP + Thioredoxin disulfide + H2O <=> GDP + Thioredoxin (R02019, EC 1.17.4.1). Catalysed by ribonucleoside-diphosphate reductase alpha chain: nrdE; ribonucleoside-diphosphate reductase beta chain: nrdF.
Step 4: dGDP <=> dGTP. ATP + dGDP <=> ADP + dGTP (R01857, EC 2.7.4.6). Catalysed by nucleoside-diphosphate kinase: ndk.
Step 5: New starting compound: CDP <=> dCDP. dCDP + Thioredoxin disulfide + H2O <=> Thioredoxin + CDP (R02024, EC 1.17.4.1). Catalysed by ribonucleoside-diphosphate reductase alpha chain: nrdE; ribonucleoside-diphosphate reductase beta chain: nrdF.
Step 6: dCDP <=> dCTP. ATP + dCDP <=> ADP + dCTP (R02326, EC 2.7.4.6). Catalysed by nucleoside-diphosphate kinase: ndk.
Step 7: New starting compound: UDP <=> dUDP. dUDP + Thioredoxin disulfide + H2O <=> Thioredoxin + UDP (R02018, EC 1.17.4.1). Catalysed by ribonucleoside-diphosphate reductase alpha chain: nrdE; ribonucleoside-diphosphate reductase beta chain: nrdF.
Step 8: dUDP <=> dUTP. ATP + dUDP <=> ADP + dUTP (R02331, EC 2.7.4.6). Catalysed by nucleoside-diphosphate kinase: ndk.

[Reaction sequence 8]
Step 1: Phosphoenolpyruvate + D-Erythrose 4-phosphate <=> 2-Dehydro-3-deoxy-D-arabino-heptonate 7-phosphate. Phosphoenolpyruvate + D-Erythrose 4-phosphate + H2O <=> 2-Dehydro-3-deoxy-D-arabino-heptonate 7-phosphate + Orthophosphate (R01826, EC 2.5.1.54). Catalysed by 3-deoxy-7-phosphoheptulonate synthase / chorismate mutase: SAI2T2_1012760.
Step 2: 2-Dehydro-3-deoxy-D-arabino-heptonate 7-phosphate <=> 3-Dehydroquinate. 2-Dehydro-3-deoxy-D-arabino-heptonate 7-phosphate <=> 3-Dehydroquinate + Orthophosphate (R03083, EC 4.2.3.4). Catalysed by 3-dehydroquinate synthase: aroB (SAI2T2_1010610).
Step 3: 3-Dehydroquinate <=> 3-Dehydroshikimate. 3-Dehydroquinate <=> 3-Dehydroshikimate + H2O (R03084, EC 4.2.1.10). Catalysed by 3-dehydroquinate dehydratase I: aroD (SAI2T2_1006290).
Step 4: 3-Dehydroshikimate <=> Shikimate. Shikimate + NADP+ <=> 3-Dehydroshikimate + NADPH + H+ (R02413, EC 1.1.1.25). Catalysed by shikimate dehydrogenase: aroE (SAI2T2_1011620).
Step 5: Shikimate <=> Shikimate 3-phosphate. ATP + Shikimate <=> ADP + Shikimate 3-phosphate (R02412, EC 2.7.1.71). Catalysed by shikimate kinase: aroK (SAI2T2_1011190).
Step 6: Shikimate 3-phosphate <=> 5-O-(1-Carboxyvinyl)-3-phosphoshikimate. Phosphoenolpyruvate + Shikimate 3-phosphate <=> Orthophosphate + 5-O-(1-Carboxyvinyl)-3-phosphoshikimate (R03460, EC 2.5.1.19). Catalysed by 3-phosphoshikimate 1-carboxyvinyltransferase: aroA (SAI2T2_1010600).
Step 7: 5-O-(1-Carboxyvinyl)-3-phosphoshikimate <=> Chorismate. 5-O-(1-Carboxyvinyl)-3-phosphoshikimate <=> Chorismate + Orthophosphate (R01714, EC 4.2.3.5). Catalysed by chorismate synthase: aroC (SAI2T2_1010620).

[Reaction sequence 9]
Step 1: L-Serine <=> O-Phospho-L-serine. ATP + L-Serine <=> ADP + O-Phospho-L-serine (R12344, EC 2.7.1.225). Catalysed by L-serine kinase (ATP) / ParB family transcriptional regulator, heme-responsive regulator: sbnl (SAI2T2_1000800).
Step 2: O-Phospho-L-serine <=> N-[(2S)-2-Amino-2-carboxyethyl]-L-glutamate. O-Phospho-L-serine + L-Glutamate <=> N-[(2S)-2-Amino-2-carboxyethyl]-L-glutamate + Orthophosphate (R11705, EC 2.5.1.140). Catalysed by N-(2-amino-2-carboxyethyl)-L-glutamate synthase: SAI2T2_1000720.
Step 3: N-[(2S)-2-Amino-2-carboxyethyl]-L-glutamate <=> L-2,3-Diaminopropanoate. N-[(2S)-2-Amino-2-carboxyethyl]-L-glutamate + NAD+ + H2O <=> 2-Oxoglutarate + L-2,3-Diaminopropanoate + NADH + H+ (R11655, EC 1.5.1.51). Catalysed by N-[(2S)-2-amino-2-carboxyethyl]-L-glutamate dehydrogenase: SAI2T2_1000730.
Step 4: L-2,3-Diaminopropanoate + Citrate <=> 2-[(L-Alanin-3-ylcarbamoyl)methyl]-2-hydroxybutanedioate. ATP + L-2,3-Diaminopropanoate + Citrate <=> AMP + Diphosphate + 2-[(L-Alanin-3-ylcarbamoyl)methyl]-2-hydroxybutanedioate (R12308, EC 6.3.2.54). Catalysed by L-2,3-diaminopropanoate---citrate ligase: SAI2T2_1000760.
Step 5: 2-[(L-Alanin-3-ylcarbamoyl)methyl]-2-hydroxybutanedioate <=> 2-[(2-Aminoethylcarbamoyl)methyl]-2-hydroxybutanedioate. 2-[(L-Alanin-3-ylcarbamoyl)methyl]-2-hydroxybutanedioate <=> 2-[(2-Aminoethylcarbamoyl)methyl]-2-hydroxybutanedioate + CO2 (R12309, EC 4.1.1.117). Catalysed by 2-[(L-alanin-3-ylcarbamoyl)methyl]-2-hydroxybutanedioate decarboxylase: SAI2T2_1000790.
Step 6: 2-[(2-Aminoethylcarbamoyl)methyl]-2-hydroxybutanedioate <=> 2-[(L-Alanin-3-ylcarbamoyl)methyl]-3-(2-aminoethylcarbamoyl)-2-hydroxypropanoate. ATP + 2-[(2-Aminoethylcarbamoyl)methyl]-2-hydroxybutanedioate + L-2,3-Diaminopropanoate <=> AMP + Diphosphate + 2-[(L-Alanin-3-ylcarbamoyl)methyl]-3-(2-aminoethylcarbamoyl)-2-hydroxypropanoate (R12311, EC 6.3.2.55). Catalysed by 2-[(L-alanin-3-ylcarbamoyl)methyl]-3-(2-aminoethylcarbamoyl)-2-hydroxypropanoate/diaminobutyryl-citryl-ethanolamine synthase: SAI2T2_1000770.
Step 7: 2-[(L-Alanin-3-ylcarbamoyl)methyl]-3-(2-aminoethylcarbamoyl)-2-hydroxypropanoate <=> Staphyloferrin B. ATP + 2-[(L-Alanin-3-ylcarbamoyl)methyl]-3-(2-aminoethylcarbamoyl)-2-hydroxypropanoate + 2-Oxoglutarate <=> AMP + Diphosphate + Staphyloferrin B (R12312, EC 6.3.2.56). Catalysed by staphyloferrin B/achromobactin synthase: SAI2T2_1000740.

[Reaction sequence 10]
Step 1: D-Fructose 6-phosphate <=> D-Glucosamine 6-phosphate. L-Glutamine + D-Fructose 6-phosphate <=> L-Glutamate + D-Glucosamine 6-phosphate (R00768, EC 2.6.1.16). Catalysed by glutamine---fructose-6-phosphate transaminase (isomerizing): glmS (SAI2T2_1015920).
Step 2: D-Glucosamine 6-phosphate <=> alpha-D-Glucosamine 1-phosphate. alpha-D-Glucosamine 1-phosphate <=> D-Glucosamine 6-phosphate (R02060, EC 5.4.2.10). Catalysed by phosphoglucosamine mutase: glmM (SAI2T2_1015970).
Step 3: alpha-D-Glucosamine 1-phosphate <=> N-Acetyl-alpha-D-glucosamine 1-phosphate. Acetyl-CoA + alpha-D-Glucosamine 1-phosphate <=> CoA + N-Acetyl-alpha-D-glucosamine 1-phosphate (R05332, EC 2.3.1.157). Catalysed by bifunctional UDP-N-acetylglucosamine pyrophosphorylase / glucosamine-1-phosphate N-acetyltransferase: gcaD (SAI2T2_1003700).
Step 4: N-Acetyl-alpha-D-glucosamine 1-phosphate <=> UDP-N-acetyl-alpha-D-glucosamine. UTP + N-Acetyl-alpha-D-glucosamine 1-phosphate <=> Diphosphate + UDP-N-acetyl-alpha-D-glucosamine (R00416, EC 2.7.7.23). Catalysed by bifunctional UDP-N-acetylglucosamine pyrophosphorylase / glucosamine-1-phosphate N-acetyltransferase: gcaD.
Step 5: UDP-N-acetyl-alpha-D-glucosamine <=> UDP-N-acetyl-3-(1-carboxyvinyl)-D-glucosamine. Phosphoenolpyruvate + UDP-N-acetyl-alpha-D-glucosamine <=> UDP-N-acetyl-3-(1-carboxyvinyl)-D-glucosamine + Orthophosphate (R00660, EC 2.5.1.7). Catalysed by UDP-N-acetylglucosamine 1-carboxyvinyltransferase: murA1 (SAI2T2_1015480), murZ (SAI2T2_1015650).
Step 6: UDP-N-acetyl-3-(1-carboxyvinyl)-D-glucosamine <=> UDP-N-acetylmuramate. UDP-N-acetylmuramate + NAD+ <=> UDP-N-acetyl-3-(1-carboxyvinyl)-D-glucosamine + NADH + H+ (R03191, EC 1.3.1.98). Catalysed by UDP-N-acetylmuramate dehydrogenase: murB (SAI2T2_1005750). Alternatively: UDP-N-acetylmuramate + NADP+ <=> UDP-N-acetyl-3-(1-carboxyvinyl)-D-glucosamine + NADPH + H+ (R03192, EC 1.3.1.98). Catalysed by UDP-N-acetylmuramate dehydrogenase: murB.

[Reaction sequence 11]
Step 1: IMP <=> Xanthosine 5'-phosphate. IMP + NAD+ + H2O <=> Xanthosine 5'-phosphate + NADH + H+ (R01130, EC 1.1.1.205). Catalysed by IMP dehydrogenase: guaB (SAI2T2_1002970).
Step 2: Xanthosine 5'-phosphate <=> GMP. ATP + Xanthosine 5'-phosphate + Ammonia <=> AMP + Diphosphate + GMP (R01230, EC 6.3.5.2). Catalysed by GMP synthase (glutamine-hydrolysing): guaA (SAI2T2_1002980). Alternatively: ATP + Xanthosine 5'-phosphate + L-Glutamine + H2O <=> AMP + Diphosphate + GMP + L-Glutamate (R01231, EC 6.3.5.2). Catalysed by GMP synthase (glutamine-hydrolysing): guaA.
Step 3: GMP <=> GDP. ATP + GMP <=> ADP + GDP (R00332, EC 2.7.4.8). Catalysed by guanylate kinase: SAI2T2_1008620.
Step 4: GDP <=> GTP. ATP + GDP <=> ADP + GTP (R00330, EC 2.7.4.6). Catalysed by nucleoside-diphosphate kinase: ndk.

[Reaction sequence 12]
Step 1: UMP <=> UDP. ATP + UMP <=> ADP + UDP (R00158, EC 2.7.4.22). Catalysed by uridylate kinase: pyrH (SAI2T2_1009030).
Step 2: UDP <=> UTP. ATP + UDP <=> ADP + UTP (R00156, EC 2.7.4.6). Catalysed by nucleoside-diphosphate kinase: ndk.
Step 3: UTP <=> CTP. ATP + UTP + Ammonia <=> ADP + Orthophosphate + CTP (R00571, EC 6.3.4.2). Catalysed by CTP synthase: ctrA (SAI2T2_1015680). Alternatively: ATP + UTP + L-Glutamine + H2O <=> ADP + Orthophosphate + CTP + L-Glutamate (R00573, EC 6.3.4.2). Catalysed by CTP synthase: ctrA.
Step 4: CTP <=> CDP. ATP + CDP <=> ADP + CTP (R00570, EC 2.7.4.6). Catalysed by nucleoside-diphosphate kinase: ndk.

[Reaction sequence 13]
Step 1: Pantothenate <=> D-4'-Phosphopantothenate. ATP + Pantothenate <=> ADP + D-4'-Phosphopantothenate (R03018, EC 2.7.1.33). Catalysed by type II pantothenate kinase: coaW (SAI2T2_1015710).
Step 2: D-4'-Phosphopantothenate <=> (R)-4'-Phosphopantothenoyl-L-cysteine. CTP + D-4'-Phosphopantothenate + L-Cysteine <=> CMP + Diphosphate + (R)-4'-Phosphopantothenoyl-L-cysteine (R04231, EC 6.3.2.5). Catalysed by phosphopantothenoylcysteine decarboxylase / phosphopantothenate---cysteine ligase: coaBC (SAI2T2_1008630).
Step 3: (R)-4'-Phosphopantothenoyl-L-cysteine <=> Pantetheine 4'-phosphate. (R)-4'-Phosphopantothenoyl-L-cysteine <=> Pantetheine 4'-phosphate + CO2 (R03269, EC 4.1.1.36). Catalysed by phosphopantothenoylcysteine decarboxylase / phosphopantothenate---cysteine ligase: coaBC.
Step 4: Pantetheine 4'-phosphate <=> Dephospho-CoA. ATP + Pantetheine 4'-phosphate <=> Diphosphate + Dephospho-CoA (R03035, EC 2.7.7.3). Catalysed by pantetheine-phosphate adenylyltransferase: coaD (SAI2T2_1008000).
Step 5: Dephospho-CoA <=> CoA. ATP + Dephospho-CoA <=> ADP + CoA (R00130, EC 2.7.1.24). Catalysed by dephospho-CoA kinase: SAI2T2_1012300.

[Reaction sequence 14]
Step 1: Pimeloyl-[acyl-carrier protein] <=> 8-Amino-7-oxononanoate. Pimeloyl-[acyl-carrier protein] + L-Alanine <=> 8-Amino-7-oxononanoate + Acyl-carrier protein + CO2 (R10124, EC 2.3.1.47). Catalysed by 8-amino-7-oxononanoate synthase: bioF (SAI2T2_1018000).
Step 2: New starting compound: Pimeloyl-CoA <=> 8-Amino-7-oxononanoate. Pimeloyl-CoA + L-Alanine <=> 8-Amino-7-oxononanoate + CoA + CO2 (R03210, EC 2.3.1.47). Catalysed by 8-amino-7-oxononanoate synthase: bioF.
Step 3: 8-Amino-7-oxononanoate <=> 7,8-Diaminononanoate. S-Adenosyl-L-methionine + 8-Amino-7-oxononanoate <=> S-Adenosyl-4-methylthio-2-oxobutanoate + 7,8-Diaminononanoate (R03231, EC 2.6.1.62). Catalysed by adenosylmethionine---8-amino-7-oxononanoate aminotransferase: bioA (SAI2T2_1018020).
Step 4: 7,8-Diaminononanoate <=> Dethiobiotin. ATP + 7,8-Diaminononanoate + CO2 <=> ADP + Orthophosphate + Dethiobiotin (R03182, EC 6.3.3.3). Catalysed by dethiobiotin synthetase: bioD (SAI2T2_1018030).
Step 5: Dethiobiotin <=> Biotin. Dethiobiotin + Sulfur donor + 2 S-Adenosyl-L-methionine + 2 e- + 2 H+ <=> Biotin + 2 L-Methionine + 2 5'-Deoxyadenosine (R01078, EC 2.8.1.6). Catalysed by biotin synthase: bioB (SAI2T2_1018010).

[Reaction sequence 15]
Step 1: trans,trans-Farnesyl diphosphate <=> Presqualene diphosphate. 2 trans,trans-Farnesyl diphosphate <=> Diphosphate + Presqualene diphosphate (R00702, EC 2.5.1.96). Catalysed by 4,4'-diapophytoene synthase: SAI2T2_1019080.
Step 2: Presqualene diphosphate <=> 4,4'-Diapophytoene. Presqualene diphosphate <=> 4,4'-Diapophytoene + Diphosphate (R09793, EC 2.5.1.96). Catalysed by 4,4'-diapophytoene synthase: SAI2T2_1019080.
Step 3: 4,4'-Diapophytoene <=> 4,4'-Diaponeurosporene. 4,4'-Diapophytoene + 3 FAD <=> 4,4'-Diaponeurosporene + 3 FADH2 (R07653, EC 1.3.8.2). Catalysed by 4,4'-diapophytoene desaturase: SAI2T2_1019070.
Step 4: 4,4'-Diaponeurosporene <=> 4,4'-Diaponeurosporen-4-al. 4,4'-Diaponeurosporene + 2 Reduced acceptor + 2 Oxygen <=> 4,4'-Diaponeurosporen-4-al + 2 Acceptor + 3 H2O (R09727, EC 1.14.99.44). Catalysed by diapolycopene oxygenase: SAI2T2_1019100.
Step 5: 4,4'-Diaponeurosporen-4-al <=> 4,4'-Diaponeurosporenic acid. 4,4'-Diaponeurosporen-4-al + Reduced acceptor + Oxygen <=> 4,4'-Diaponeurosporenic acid + Acceptor + H2O (R09728, EC 1.2.99.-). Catalysed by 4,4'-diapolycopenoate synthase / 4,4'-diaponeurosporenal dehydrogenase: aldH (SAI2T2_1014590); diapolycopene oxygenase: SAI2T2_1019100.
Step 6: 4,4'-Diaponeurosporenic acid <=> Glucosyl-4,4'-diaponeurosporenoate (R07655, EC 2.4.1.-). Catalysed by 4,4'-diaponeurosporenoate glycosyltransferase: SAI2T2_1019090.
Step 7: Glucosyl-4,4'-diaponeurosporenoate <=> Staphyloxanthin (R07656, EC 2.3.1.-). Catalysed by glycosyl-4,4'-diaponeurosporenoate acyltransferase: SAI2T2_1019110.

[Reaction sequence 16]
Step 1: IMP <=> N6-(1,2-Dicarboxyethyl)-AMP. GTP + IMP + L-Aspartate <=> GDP + Orthophosphate + N6-(1,2-Dicarboxyethyl)-AMP (R01135, EC 6.3.4.4). Catalysed by adenylosuccinate synthase: purA (SAI2T2_1000140).
Step 2: N6-(1,2-Dicarboxyethyl)-AMP <=> AMP. N6-(1,2-Dicarboxyethyl)-AMP <=> Fumarate + AMP (R01083, EC 4.3.2.2). Catalysed by adenylosuccinate lyase: purB (SAI2T2_1014480).
Step 3: AMP <=> ADP. ATP + AMP <=> 2 ADP (R00127, EC 2.7.4.3). Catalysed by adenylate kinase: adk (SAI2T2_1016550).
Step 4: ADP <=> ATP. ATP + NDP <=> ADP + Nucleoside triphosphate (R00331, EC 2.7.4.6). Catalysed by nucleoside-diphosphate kinase: ndk.

[Reaction sequence 17]
Step 1: Tetrahydrofolate <=> 5,10-Methylenetetrahydrofolate. 5,10-Methylenetetrahydrofolate + Glycine + H2O <=> Tetrahydrofolate + L-Serine (R00945, EC 2.1.2.1). Catalysed by glycine hydroxymethyltransferase: glyA (SAI2T2_1015570).
Step 2: 5,10-Methylenetetrahydrofolate <=> 5,10-Methenyltetrahydrofolate. 5,10-Methylenetetrahydrofolate + NADP+ <=> 5,10-Methenyltetrahydrofolate + NADPH (R01220, EC 1.5.1.5). Catalysed by methylenetetrahydrofolate dehydrogenase (NADP+) / methenyltetrahydrofolate cyclohydrolase: folD (SAI2T2_1007540).
Step 3: 5,10-Methenyltetrahydrofolate <=> 10-Formyltetrahydrofolate. 5,10-Methenyltetrahydrofolate + H2O <=> 10-Formyltetrahydrofolate + H+ (R01655, EC 3.5.4.9). Catalysed by methylenetetrahydrofolate dehydrogenase (NADP+) / methenyltetrahydrofolate cyclohydrolase: folD.
Step 4: 10-Formyltetrahydrofolate <=> Tetrahydrofolate. Tetrahydrofolate + Formate + ATP <=> ADP + Orthophosphate + 10-Formyltetrahydrofolate (R00943, EC 6.3.4.3). Catalysed by formate--tetrahydrofolate ligase: fhs (SAI2T2_1012710).

[Reaction sequence 18]
Step 1: D-Ribulose 5-phosphate + Formaldehyde <=> D-arabino-Hex-3-ulose 6-phosphate (R05338, EC 4.1.2.43). Catalysed by 3-hexulose-6-phosphate synthase: SAI2T2_1004420.
Step 2: D-arabino-Hex-3-ulose 6-phosphate <=> D-Fructose 6-phosphate (R05339, EC 5.3.1.27). Catalysed by 6-phospho-3-hexuloisomerase: SAI2T2_1004430.
Step 3: D-Fructose 6-phosphate <=> D-Fructose 1,6-bisphosphate. Reaction R00756 (pfkA), as in step 3 of reaction sequence 3.
Step 4: D-Fructose 1,6-bisphosphate <=> D-Glyceraldehyde 3-phosphate. Reaction R01068 (fda, SAI2T2_1015660), as in step 4 of reaction sequence 3.

[Reaction sequence 19]
Step 1: L-Histidine <=> Urocanate. L-Histidine <=> Urocanate + Ammonia (R01168, EC 4.3.1.3). Catalysed by histidine ammonia-lyase: hutH (SAI2T2_1000070).
Step 2: Urocanate <=> 4-Imidazolone-5-propanoate. 4-Imidazolone-5-propanoate <=> Urocanate + H2O (R02914, EC 4.2.1.49). Catalysed by urocanate hydratase: hutU (SAI2T2_1017250).

This pathway is Metabolic pathways - Staphylococcus aureus subsp. aureus ST228/10497 (MRSA).
KEGG pathway sauj01100
Class: Pathway map
